Two-component system - Acinetobacter sp. TGL-Y2
KEGG pathway acv02020
Organism: Acinetobacter sp. TGL-Y2 (Prokaryotes > Bacteria > other Gammaproteobacteria > Acinetobacter)
Derived from the reference map by orthology, which does not show that the pathway is active here.
Class: Environmental Information Processing > Signal transduction

Two-component signal transduction systems enable bacteria to sense, respond, and adapt to changes in their environment or in their intracellular state. Each two-component system consists of a sensor protein-histidine kinase (HK) and a response regulator (RR). In the prototypical two-component pathway, the sensor HK phosphorylates its own conserved His residue in response to a signal(s) in the environment. Subsequently, the phosphoryl group of HK is transferred onto a specific Asp residue on the RR. The activated RR can then effect changes in cellular physiology, often by regulating gene expression. Two-component pathways thus often enable cells to sense and respond to stimuli by inducing changes in transcription.

Interactions and regulation (reference wiring, genes placed by orthology)
- Key: -> activation, -| inhibition, => induced expression, =| repressed expression, --- binding, -+- dissociation, ..> indirect effect, -/- lost interaction, ... state change.
- Orthophosphate is linked to AMD27_15550 [phoR] (relation type not given)
- AMD27_15550 [phoR] -> AMD27_15545 [phoB] (phosphorylation)
- Potassium cation is linked to AMD27_14755 [envZ] (relation type not given)
- AMD27_14755 [envZ] -> AMD27_14750 [ompR] (phosphorylation)
- AMD27_12385 [rstB] -> AMD27_12390 [rstA] (phosphorylation)
- AMD27_10310 [csrA] => AMD27_02610 [barA]
- AMD27_02610 [barA] -> sirA (phosphorylation)
- Copper is linked to AMD27_04845 [cusS] (relation type not given)
- AMD27_04845 [cusS] -> AMD27_04850 [cusR] (phosphorylation)
- AMD27_12905 [baeS] -> AMD27_12900 [baeR] (phosphorylation)
- Potassium cation -> AMD27_06405 [kdpD]
- AMD27_06405 [kdpD] -> AMD27_06410 [kdpE] (phosphorylation)
- AMD27_06410 [kdpE] => AMD27_06390 [kdpA]; AMD27_06395 [kdpB]; AMD27_06400 [kdpC]
- Nitrogen is linked to AMD27_08915 [glnL] (relation type not given)
- AMD27_08915 [glnL] -> glnG (phosphorylation)
- glnG => glnA
- AMD27_00990 [pilS] -> the complex of AMD27_00985 [pilR] + AMD27_03315 [rpoN] (phosphorylation)
- the complex of AMD27_00985 [pilR] + AMD27_03315 [rpoN] => AMD27_01540 [pilA]/AMD27_01550 [pilA]
- the complex of AMD27_12120 [pilJ] + AMD27_12125 [pilI] -> AMD27_12135 [pilG]; AMD27_12130 [pilH] (phosphorylation)
- AMD27_01110 [algZ] -> AMD27_01115 [algR] (phosphorylation)

Genes
- AMD27_15550: PAS domain-containing sensor histidine kinase [K07636; EC 2.7.13.3]
- AMD27_15545: DNA-binding response regulator [K07657]
- AMD27_11555: alkaline phosphatase [K01113; EC 3.1.3.1]
- AMD27_05575: phosphonate ABC transporter substrate-binding protein [K02040]
- AMD27_14755: two-component sensor histidine kinase [K07638; EC 2.7.13.3]
- AMD27_14750: two-component system response regulator OmpR [K07659]
- AMD27_12385: two-component sensor histidine kinase [K07639; EC 2.7.13.3]
- AMD27_12390: DNA-binding response regulator [K07661]
- AMD27_05850: serine protease [K04771; EC 3.4.21.107]
- AMD27_12905: two-component sensor histidine kinase [K07642; EC 2.7.13.3]
- AMD27_12900: hypothetical protein [K07664]
- AMD27_04845: two-component sensor histidine kinase [K07644; EC 2.7.13.3]
- AMD27_04850: DNA-binding response regulator [K07665]
- AMD27_07670: DNA-binding response regulator PmrA [K07666]
- AMD27_06405: histidine kinase [K07646; EC 2.7.13.3]
- AMD27_06410: DNA-binding response regulator [K07667]
- AMD27_06390: potassium-transporting ATPase subunit KdpA [K01546]
- AMD27_06395: potassium-transporting ATPase subunit B [K01547; EC 7.2.2.6]
- AMD27_06400: potassium-transporting ATPase subunit C [K01548]
- AMD27_00005: chromosomal replication initiation protein DnaA [K02313]
- AMD27_00555: NAD-dependent malic enzyme [K00027; EC 1.1.1.38]
- AMD27_01110: alginate biosynthesis protein [K08082; EC 2.7.13.3]
- AMD27_01115: DNA-binding response regulator [K08083]
- AMD27_02610: hybrid sensor histidine kinase/response regulator [K07678; EC 2.7.13.3]
- sirA (AMD27_00995): two-component system response regulator UvrY [K07689]
- AMD27_10310: carbon storage regulator [K03563]
- AMD27_09550: bifunctional uridylyltransferase/uridylyl-removing protein [K00990; EC 2.7.7.59]
- AMD27_08915: PAS domain-containing sensor histidine kinase [K07708; EC 2.7.13.3]
- glnG (AMD27_08920): nitrogen regulation protein NR(I) [K07712]
- glnA (AMD27_11255): glutamine synthetase [K01915; EC 6.3.1.2]
- AMD27_07595: Short chain fatty acid transporter [K02106]
- AMD27_03120: acetyl-CoA acetyltransferase [K00626; EC 2.3.1.9]
- AMD27_07140: acetyl-CoA acetyltransferase [K00626; EC 2.3.1.9]
- AMD27_10810: acetyl-CoA acetyltransferase [K00626; EC 2.3.1.9]
- AMD27_12810: acetyl-CoA acetyltransferase [K00626; EC 2.3.1.9]
- AMD27_06005: C4-dicarboxylate transporter [K11103]
- AMD27_00990: histidine kinase [K02668; EC 2.7.13.3]
- AMD27_00985: sigma-54-dependent Fis family transcriptional regulator [K02667]
- AMD27_03315: RNA polymerase factor sigma-54 [K03092]
- AMD27_01540: prepilin-type N-terminal cleavage/methylation domain-containing protein [K02650]
- AMD27_01550: hypothetical protein [K02650]
- AMD27_12120: chemotaxis protein [K02660]
- AMD27_12125: twitching motility protein PilT [K02659]
- AMD27_12135: pilus assembly protein PilG [K02657]
- AMD27_12130: two-component system response regulator [K02658]
- artP (AMD27_03295): arginine transporter ATP-binding subunit [K10004; EC 7.4.2.1]
- AMD27_03300: amino acid ABC transporter permease [K10002]
- AMD27_03305: amino acid transporter [K10003]
- AMD27_03310: ABC transporter substrate-binding protein [K10001]
- AMD27_06455: L-asparaginase [K05597; EC 3.5.1.38]
- AMD27_10250: transcriptional regulator Crp [K10914]
- AMD27_04065: glutaminase [K01425; EC 3.5.1.2]
- AMD27_07535: cytochrome d terminal oxidase subunit 1 [K00425; EC 7.1.1.7]
- AMD27_07530: cytochrome d ubiquinol oxidase subunit 2 [K00426; EC 7.1.1.7]
- AMD27_07525: cyd operon protein YbgT [K00424; EC 7.1.1.7]
- AMD27_01090: RND transporter [K12340]
- AMD27_00360: hypothetical protein [K01991]
- AMD27_00355: protein tyrosine phosphatase [K25307; EC 3.1.3.48]
- AMD27_07190: protein-tyrosine-phosphatase [K25307; EC 3.1.3.48]
- AMD27_00350: tyrosine protein kinase [K16692; EC 2.7.10.3]
- AMD27_00390: UDP-N-acetyl glucosamine 2-epimerase [K01791; EC 5.1.3.14]
